De Novo Triacylglycerol Biosynthesis TG(14:0/18:1(11Z)/22:2(13Z,16Z)) (SMP0088090, PW089109)

Organism: Rattus norvegicus
Category: Metabolic
Propagated by homology from PW017330

Reactions
1. NADH + Dihydroxyacetone phosphate + Hydrogen Ion => NAD + Glycerol 3-phosphate; catalyst: Glycerol-3-phosphate dehydrogenase [NAD(+)], cytoplasmic (Gpd1l)
2. Tetradecanoyl-CoA + Glycerol 3-phosphate => Coenzyme A + LPA(14:0/0:0); catalyst: Glycerol-3-phosphate acyltransferase 2, mitochondrial (Gpat2)
3. Transport: LPA(14:0/0:0) [Mitochondrial Outer Membrane] => LPA(14:0/0:0) [Endoplasmic Reticulum Membrane]
4. LPA(14:0/0:0) + cis-Vaccenoyl-CoA => Coenzyme A + PA(14:0/18:1(11Z)); catalyst: 1-acylglycerol-3-phosphate O-acyltransferase 1
5. Water + PA(14:0/18:1(11Z)) => DG(14:0/18:1(11Z)/0:0) + Phosphate; catalyst: Lipin 2
6. DG(14:0/18:1(11Z)/0:0) + Docosadienoyl-CoA => Coenzyme A + TG(14:0/18:1(11Z)/22:2(13Z,16Z)); catalyst: Diacylglycerol O-acyltransferase (Dgat1)

Linked pathways
Glycolysis via Dihydroxyacetone phosphate

Proteins
Glycerol-3-phosphate dehydrogenase [NAD(+)] (Gpd1l, D3ZAP9); Glycerol-3-phosphate acyltransferase 2, mitochondrial (Gpat2, D3ZI76); 1-acylglycerol-3-phosphate O-acyltransferase 1; Lipin 2; Diacylglycerol O-acyltransferase 1 (Dgat1, Q9ERM3)

Metabolites
Coenzyme A; DG(14:0/18:1(11Z)/0:0); Dihydroxyacetone phosphate; Docosadienoyl-CoA; Glycerol 3-phosphate; Hydrogen Ion; LPA(14:0/0:0); NAD; NADH; PA(14:0/18:1(11Z)); Phosphate; TG(14:0/18:1(11Z)/22:2(13Z,16Z)); Tetradecanoyl-CoA; Water; cis-Vaccenoyl-CoA

Description
A triglyceride (TG, triacylglycerol, TAG, or triacylglyceride) is an ester derived from glycerol and three fatty acids. Triglycerides are the main constituents of body fat in humans and other animals, as well as vegetable fat. They are also present in the blood to enable the bidirectional transference of adipose fat and blood glucose from the liver, and are a major component of human skin oils (Wikipedia). De novo biosynthesis of triglycerides is also known as the phosphatidic acid pathway, and it is mainly associated with the liver and adipose tissue. All membrane-localized enzymes are coloured dark green in the image. First, dihydroxyacetone phosphate (or glycerone phosphate) from glycolysis is used by the cytosolic enzyme glycerol-3-phosphate dehydrogenase [NAD(+)] to synthesize sn-glycerol 3-phosphate. Second, the mitochondrial outer membrane enzyme glycerol-3-phosphate acyltransferase esterifies an acyl-group to the sn-1 position of sn-glycerol 3-phosphate to form 1-acyl-sn-glycerol 3-phosphate (lysophosphatidic acid or LPA). The next three steps are localized to the endoplasmic reticulum membrane. The enzyme 1-acyl-sn-glycerol-3-phosphate acyltransferase converts LPA into phosphatidic acid (1,2-diacyl-sn-glycerol 3-phosphate) by esterifying an acyl-group to the sn-2 position of the glycerol backbone. Next, magnesium-dependent phosphatidate phosphatase catalyzes the conversion of phosphatidic acid into diacylglycerol. Last, the enzyme diacylglycerol O-acyltransferase synthesizes triacylglycerol from diacylglycerol and a fatty acyl-CoA.